Cardiolipin Biosynthesis CL(i-12:0/i-20:0/i-12:0/i-16:0) (SMP0053764, PW054672)

Organism: Homo sapiens
Category: Disease

Description
Cardiolipin (CL) is an important component of the inner mitochondrial membrane where it constitutes about 20% of the total lipid composition. It is essential for the optimal function of numerous enzymes that are involved in mitochondrial energy metabolism. (Wikipedia) Cardiolipin biosynthesis occurs mainly in the mitochondria, but there also exists an alternative synthesis route for CDP-diacylglycerol that takes place in the endoplasmic reticulum. This second route may supplement this pathway. All membrane-localized enzymes are coloured dark green in the image. First, dihydroxyacetone phosphate (or glycerone phosphate) from glycolysis is used by the cytosolic enzyme glycerol-3-phosphate dehydrogenase [NAD(+)] to synthesize sn-glycerol 3-phosphate. Second, the mitochondrial outer membrane enzyme glycerol-3-phosphate acyltransferase esterifies an acyl-group to the sn-1 position of sn-glycerol 3-phosphate to form 1-acyl-sn-glycerol 3-phosphate (lysophosphatidic acid or LPA). Third, the enzyme 1-acyl-sn-glycerol-3-phosphate acyltransferase converts LPA into phosphatidic acid (PA or 1,2-diacyl-sn-glycerol 3-phosphate) by esterifying an acyl-group to the sn-2 position of the glycerol backbone. PA is then transferred to the inner mitochondrial membrane to continue cardiolipin synthesis. Fourth, magnesium-dependent phosphatidate cytidylyltransferase catalyzes the conversion of PA into CDP-diacylglycerol. Fifth, CDP-diacylglycerol--glycerol-3-phosphate 3-phosphatidyltransferase synthesizes phosphatidylglycerophosphate (PGP). Sixth, phosphatidylglycerophosphatase and protein-tyrosine phosphatase dephosphorylates PGP to form phosphatidylglycerol (PG). Last, cardiolipin synthase catalyzes the synthesis of cardiolipin by transferring a phosphatidyl group from a second CDP-diacylglycerol to PG. It requires a divalent metal cation cofactor. Newly synthesized cardiolipins undergo remodeling, a process carried out by the enzyme tafazzin. A mutated tafazzin gene disrupts this post-synthetic remodeling and causes Barth syndrome (BTHS), an X-linked human disease (PMID: 16973164). BTHS patients seem to lack acyl specificity and consequently, many potential cardiolipin species can exist (PMID: 16226238).

Reactions
1. NADH + Dihydroxyacetone phosphate + Hydrogen Ion => NAD + Glycerol 3-phosphate; catalysed by Glycerol-3-phosphate dehydrogenase [NAD(+)], cytoplasmic (GPD1)
2. Isododecanoyl-CoA + Glycerol 3-phosphate => Coenzyme A + LPA(i-12:0/0:0); catalysed by Glycerol-3-phosphate acyltransferase 1, mitochondrial (GPAM)
3. LPA(i-12:0/0:0) + Isoeicosanoyl-CoA => Coenzyme A + PA(i-12:0/i-20:0); catalysed by 1-acyl-sn-glycerol-3-phosphate acyltransferase epsilon (AGPAT5)
4. Cytidine triphosphate + PA(i-12:0/i-20:0) => CDP-DG(i-12:0/i-20:0) + Pyrophosphate; catalysed by Phosphatidate cytidylyltransferase 2 (CDS2); EC 2.7.7.41
5. CDP-DG(i-12:0/i-20:0) + Glycerol 3-phosphate => Cytidine monophosphate + PGP(i-12:0/i-20:0); catalysed by CDP-diacylglycerol--glycerol-3-phosphate 3-phosphatidyltransferase, mitochondrial (PGS1); EC 2.7.8.5
6. Water + PGP(i-12:0/i-20:0) => Phosphate + PG(i-12:0/i-20:0); catalysed by Phosphatidylglycerophosphatase and protein-tyrosine phosphatase 1 (PTPMT1)
7. CDP-DG(i-12:0/i-16:0) + PG(i-12:0/i-20:0) => Cytidine monophosphate + CL(i-12:0/i-20:0/i-12:0/i-16:0); catalysed by Cardiolipin synthase (CRLS1)

Linked pathways
Glycolysis via Dihydroxyacetone phosphate

Proteins
Phosphatidate cytidylyltransferase 2 (CDS2, O95674); Cardiolipin synthase (CRLS1, Q9UJA2); CDP-diacylglycerol--glycerol-3-phosphate 3-phosphatidyltransferase, mitochondrial (PGS1, Q32NB8); Glycerol-3-phosphate acyltransferase 1, mitochondrial (GPAM, Q9HCL2); Glycerol-3-phosphate dehydrogenase [NAD(+)], cytoplasmic (GPD1, P21695); Phosphatidylglycerophosphatase and protein-tyrosine phosphatase 1 (PTPMT1, Q8WUK0); 1-acyl-sn-glycerol-3-phosphate acyltransferase epsilon (AGPAT5, Q9NUQ2)

Metabolites
CDP-DG(i-12:0/i-16:0); CDP-DG(i-12:0/i-20:0); CL(i-12:0/i-20:0/i-12:0/i-16:0); Coenzyme A; Cytidine monophosphate; Cytidine triphosphate; Dihydroxyacetone phosphate; Glycerol 3-phosphate; Hydrogen Ion; Isododecanoyl-CoA; Isoeicosanoyl-CoA; LPA(i-12:0/0:0); NAD; NADH; PA(i-12:0/i-20:0); PG(i-12:0/i-20:0); PGP(i-12:0/i-20:0); Phosphate; Pyrophosphate; Water

References
PMID 16678169, PMID 21173190, PMID 22409430, PMID 18238778, PMID 16460752, PMID 24549054, PMID 7772607, PMID 14702039, PMID 17974005